Purine synthesis in Escherichia coli STEC B2F1
Subsystem of AGORA2 Escherichia coli STEC B2F1, a genome-scale metabolic model of Escherichia coli STEC B2F1, version 2.01. It holds 13 reactions and 12 genes.

- N6-(1,2-Dicarboxyethyl)-AMP <-> AMP + Fumarate in the cytosol. adenylsuccinate lyase (EC 4.3.2.2), encoded by BC34_RS17740.
- (S)-2-[5-Amino-1-(5-phospho-D-ribosyl)imidazole-4-carboxamido]succinate <-> 5-Amino-1-(5-Phospho-D-ribosyl)imidazole-4-carboxamide + Fumarate in the cytosol. adenylosuccinate lyase (EC 4.3.2.2), encoded by BC34_RS17740.
- 10-Formyltetrahydrofolate + 5-Amino-1-(5-Phospho-D-ribosyl)imidazole-4-carboxamide <-> 5-Formamido-1-(5-phospho-D-ribosyl)imidazole-4-carboxamide + 5,6,7,8-Tetrahydrofolate in the cytosol. Phosphoribosylaminoimidazolecarboxamide Formyltransferase (EC 2.1.2.3), encoded by 754084.3.4252_12.peg.
- H2O + IMP <-> 5-Formamido-1-(5-phospho-D-ribosyl)imidazole-4-carboxamide in the cytosol. IMP Cyclohydrolase (EC 2.1.2.3, 3.5.4.10), encoded by 754084.3.4252_12.peg.
- L-glutamine + H2O + 5-Phospho-alpha-D-ribose 1-diphosphate -> L-glutamate + Diphosphate + 5-Phospho-beta-D-ribosylamine in the cytosol. Glutamine Phosphoribosyldiphosphate Amidotransferase (EC 2.4.2.14), encoded by 754084.3.2415.peg.
- ATP + Glycine + 5-Phospho-beta-D-ribosylamine -> ADP + N1-(5-Phospho-D-ribosyl)glycinamide + H+ + phosphate in the cytosol. phosphoribosylglycinamide synthetase (EC 6.3.4.13), encoded by 754084.3.4251.peg.
- 10-Formyltetrahydrofolate + N1-(5-Phospho-D-ribosyl)glycinamide -> N2-Formyl-N1-(5-phospho-D-ribosyl)glycinamide + H+ + 5,6,7,8-Tetrahydrofolate in the cytosol. phosphoribosylglycinamide formyltransferase, irreversible (EC 2.1.2.2), encoded by 754084.3.1920_4.peg or 754084.3.2590_3.peg.
- ATP + N2-Formyl-N1-(5-phospho-D-ribosyl)glycinamide + L-glutamine + H2O -> ADP + 2-(Formamido)-N1-(5-phospho-D-ribosyl)acetamidine + L-glutamate + H+ + phosphate in the cytosol. Phosphoribosylformylglycinamidine Synthase (EC 6.3.5.3), encoded by 754084.3.2651_5_6.peg or 754084.3.2651_5_6.peg.
- ATP + 2-(Formamido)-N1-(5-phospho-D-ribosyl)acetamidine -> ADP + 5-amino-1-(5-phospho-D-ribosyl)imidazole + 2 H+ + phosphate in the cytosol. phosphoribosylaminoimidazole synthase (EC 6.3.3.1), encoded by 754084.3.2589_8.peg.
- 5-amino-1-(5-phospho-D-ribosyl)imidazole + ATP + Bicarbonate -> 5-amino-1-(5-phospho-D-ribosyl)imidazole-4-carboxylate + ADP + H+ + phosphate in the cytosol. Phosphoribosylaminoimidazole carboxylase (EC 4.1.1.21), encoded by 754084.3.372_9.peg.
- 5-amino-1-(5-phospho-D-ribosyl)imidazole-4-carboxylate + L-aspartate + ATP -> (S)-2-[5-Amino-1-(5-phospho-D-ribosyl)imidazole-4-carboxamido]succinate + ADP + H+ + phosphate in the cytosol. phosphoribosylaminoimidazolesuccinocarboxamide synthase (EC 6.3.2.6), encoded by 754084.3.2562_10.peg.
- ATP + Formate + N1-(5-Phospho-D-ribosyl)glycinamide -> ADP + N2-Formyl-N1-(5-phospho-D-ribosyl)glycinamide + H+ + phosphate in the cytosol. GAR transformylase-T (EC 2.1.2.-), encoded by BC34_RS13680.
- ATP + Inosine -> ADP + H+ + IMP in the cytosol. Insosine Kinase (EC 2.7.1.73), encoded by BC34_RS21105.

Genes: BC34_RS17740, 754084.3.4252_12.peg, 754084.3.372_9.peg, 754084.3.1920_4.peg, 754084.3.2590_3.peg, BC34_RS13680, 754084.3.2415.peg, BC34_RS21105, 754084.3.4251.peg, 754084.3.2589_8.peg, 754084.3.2562_10.peg, 754084.3.2651_5_6.peg